AGORA2 Staphylococcus aureus M0468: Glyoxylate and dicarboxylate metabolism
Organism: Staphylococcus aureus M0468
7 reactions and 9 genes.

1. Formate Dehydrogenase, EC 1.2.1.2
   Formate + Nicotinamide adenine dinucleotide => Carbon dioxide + Nicotinamide adenine dinucleotide - reduced  (cytosol)
   Genes: U17_RS13375 or U17_RS16420 or U17_RS13220

2. Glycoaldehyde:CO2 ligase, EC 4.1.1.40
   Carbon dioxide + glycolaldehyde => proton + 3-hydroxypyruvate  (cytosol)

3. glu-L[c]:ferredoxin oxidoreductase (transaminating), EC 1.4.7.1
   Oxidized ferredoxin + 2 L-glutamate <=> 2-Oxoglutarate + Reduced ferredoxin + L-glutamine  (cytosol)
   Genes: 1157032.3.2014_5.peg

4. Glyoxylate Oxidase
   glyoxylate + Water + Nicotinamide adenine dinucleotide => 2 proton + Nicotinamide adenine dinucleotide - reduced + oxalate(2-)  (cytosol)
   Genes: U17_RS12325 or U17_RS11315

5. Glycolate dehydrogenase (NAD), EC 1.1.1.26
   glyoxylate + proton + Nicotinamide adenine dinucleotide - reduced => glycolate + Nicotinamide adenine dinucleotide  (cytosol)
   Genes: (U17_RS13350 or U17_RS05225) and (U17_RS13350 or U17_RS05225)

6. Glycolate Dehydrogenase (NADP), EC 1.1.1.79
   glyoxylate + proton + Nicotinamide adenine dinucleotide phosphate - reduced => glycolate + Nicotinamide adenine dinucleotide phosphate  (cytosol)
   Genes: (U17_RS05225 or U17_RS13350) and (U17_RS13350 or U17_RS05225)

7. Phosphoglycolate Phosphatase, EC 3.1.3.18
   2-phosphonatoglycolate(3-) + Water => glycolate + hydrogenphosphate  (cytosol)
   Genes: U17_RS13435

Genes: U17_RS13375, U17_RS16420, U17_RS13220, 1157032.3.2014_5.peg, U17_RS12325, U17_RS11315, U17_RS13350, U17_RS05225, U17_RS13435